183670.0 (lanl/friendlyNets): Fatty acid biosynthesis
Organism: Macromonas bipunctata
32 reactions and 12 genes.
The model file names no subsystems; reactions are grouped by the subsystem or pathway that their identifiers have in BiGG, VMH, KEGG or MetaCyc, so a group may be only a fragment of its pathway.

reaction | equation | compartment | EC | gene rule | PMID
(3R)-3-Hydroxybutanoyl-[acyl-carrier-protein] hydro-lyase | (R)-3-Hydroxyoctanoyl-[acyl-carrier protein] ⇌ (2E)-Octenoyl-[acp] + H2O | cytosol | 2.3.1.85, 2.3.1.86, 4.2.1.58 | WP_101101760.1 | -
Octanoyl-[acyl-carrier protein]:malonyl-CoA C-acyltransferase(decarboxylating, oxoacyl- and enoyl-reducing) | NADH + H+ + (2E)-Octenoyl-[acp] → Octanoyl-ACP + NAD | cytosol | 1.3.1.9, 2.3.1.86 | WP_101102386.1 or WP_101102795.1 | -
Octanoyl-[acyl-carrier protein]:malonyl-[acyl-carrier-protein] C-acyltransferase (decarboxylating) | Octanoyl-ACP + Malonyl-acyl-carrierprotein- → CO2 + 3-oxodecanoyl-acp + ACP | cytosol | 2.3.1.179, 2.3.1.180, 2.3.1.41 | WP_101103421.1 | -
(3R)-3-Hydroxydecanoyl-[acyl-carrier-protein]:NADP+ oxidoreductase | (R)-3-Hydroxydecanoyl-[acyl-carrier protein] + NADP ⇌ 3-oxodecanoyl-acp + NADPH + H+ | cytosol | 1.1.1.100, 2.3.1.85, 2.3.1.86 | WP_101103423.1 | -
[Acyl-carrier-protein] acetyltransferase | hexadecanoyl-acp + CoA + H+ ⇌ Palmitoyl-CoA + ACP | cytosol | - | WP_101103424.1 | -
Malonyl-CoA:[acyl-carrier-protein] S-malonyltransferase | H+ + Malonyl-CoA + ACP ⇌ CoA + Malonyl-acyl-carrierprotein- | cytosol | 2.3.1.39, 2.3.1.85, 2.3.1.86 | WP_101103424.1 or WP_101103422.1 | -
butyryl-[acyl-carrier protein]:malonyl-[acyl-carrier-protein] C-acyltransferase (decarboxylating) | Butyryl-ACP + Malonyl-acyl-carrierprotein- → 3-Oxohexanoyl-[acp] + CO2 + ACP | cytosol | 2.3.1.179, 2.3.1.180, 2.3.1.41 | WP_101103421.1 | -
(3R)-3-Hydroxyhexanoyl-[acyl-carrier-protein]:NADP+ oxidoreductase | D-3-Hydroxyhexanoyl-[acp] + NADP ⇌ NADPH + 3-Oxohexanoyl-[acp] | cytosol | 1.1.1.100, 2.3.1.85, 2.3.1.86 | WP_101103423.1 | -
acetyl-CoA:[acyl-carrier-protein] S-acetyltransferase | Acetyl-CoA + ACP ⇌ CoA + Acetyl-ACP | cytosol | 2.3.1.179, 2.3.1.180, 2.3.1.38 | WP_101103422.1 | -
Acyl-[acyl-carrier-protein]:malonyl-[acyl-carrier-protein] C-acyltransferase (decarboxylating) | Acetyl-ACP + Malonyl-acyl-carrierprotein- → CO2 + Acetoacetyl-ACP + ACP | cytosol | 2.3.1.179, 2.3.1.180, 2.3.1.41 | WP_101103421.1 | -
(3R)-3-Hydroxybutanoyl-[acyl-carrier protein]:NADP+ oxidoreductase | NADP + (R)-3-Hydroxybutanoyl-[acyl-carrier protein] ⇌ NADPH + Acetoacetyl-ACP | cytosol | 1.1.1.100, 2.3.1.85, 2.3.1.86 | WP_101103423.1 | -
hexanoyl-[acyl-carrier protein]:malonyl-[acyl-carrier-protein] C-acyltransferase (decarboxylating) | Hexanoyl-ACP + H+ + Malonyl-acyl-carrierprotein- → 3-oxooctanoyl-acp + CO2 + ACP | cytosol | 2.3.1.179, 2.3.1.180, 2.3.1.41 | WP_101103421.1 | -
(3R)-3-Hydroxyoctanoyl-[acyl-carrier-protein]:NADP+ oxidoreductase | NADP + (R)-3-Hydroxyoctanoyl-[acyl-carrier protein] ⇌ NADPH + H+ + 3-oxooctanoyl-acp | cytosol | 1.1.1.100, 2.3.1.85, 2.3.1.86 | WP_101103423.1 | -
FabH | Acetyl-CoA + Malonyl-acyl-carrierprotein- → Acetoacetyl-ACP + CoA + CO2 | cytosol | 2.3.1.180 | WP_101103425.1 | -
Decanoyl-[acyl-carrier protein]:malonyl-[acyl-carrier-protein] C-acyltransferase (decarboxylating) | Decanoyl-ACP + Malonyl-acyl-carrierprotein- → 3-oxododecanoyl-acp + CO2 + ACP | cytosol | 2.3.1.179, 2.3.1.180, 2.3.1.41 | WP_101103421.1 | -
(3R)-3-Hydroxydodecanoyl-[acyl-carrier-protein]:NADP+ oxidoreductase | D-3-Hydroxydodecanoyl-[acp] + NADP ⇌ NADPH + 3-oxododecanoyl-acp | cytosol | 1.1.1.100, 2.3.1.85, 2.3.1.86 | WP_101103423.1 | -
dodecanoyl-[acyl-carrier-protein]:malonyl-[acyl-carrier-protein] C-acyltransferase (decarboxylating) | Dodecanoyl-ACP + Malonyl-acyl-carrierprotein- → 3-oxotetradecanoyl-acp + CO2 + ACP | cytosol | 2.3.1.179, 2.3.1.180, 2.3.1.41 | WP_101103421.1 | -
(3R)-3-Hydroxytetradecanoyl-[acyl-carrier-protein]:NADP+ oxidoreductase | NADP + HMA ⇌ NADPH + 3-oxotetradecanoyl-acp | cytosol | 1.1.1.100, 2.3.1.85, 2.3.1.86 | WP_101103423.1 | -
Tetradecanoyl-[acyl-carrier protein]:malonyl-[acyl-carrier-protein] C-acyltransferase (decarboxylating) | Myristoyl-ACP + Malonyl-acyl-carrierprotein- → CO2 + 3-oxohexadecanoyl-acp + ACP | cytosol | 2.3.1.179, 2.3.1.180, 2.3.1.41 | WP_101103421.1 | -
(3R)-3-Hydroxypalmitoyl-[acyl-carrier-protein]:NADP+ oxidoreductase | R-3-hydroxypalmitoyl-acyl-carrierprotein- + NADP ⇌ 3-oxohexadecanoyl-acp + NADPH | cytosol | 1.1.1.100, 2.3.1.85, 2.3.1.86 | WP_101103423.1 | -
(3R)-3-Hydroxybutanoyl-[acyl-carrier-protein] hydro-lyase | (R)-3-Hydroxybutanoyl-[acyl-carrier protein] ⇌ But-2-enoyl-[acyl-carrier protein] + H2O | cytosol | 4.2.1.58 | WP_101101760.1 | -
Butyryl-[acyl-carrier protein]:malonyl-CoA C-acyltransferase(decarboxylating, oxoacyl- and enoyl-reducing) | NADH + 2 H+ + But-2-enoyl-[acyl-carrier protein] → NAD + Butyryl-ACP | cytosol | 1.3.1.9, 2.3.1.86 | WP_101102386.1 or WP_101102795.1 | -
Decanoyl-[acyl-carrier protein]:malonyl-CoA C-acyltransferase(decarboxylating, oxoacyl- and enoyl-reducing) | (2E)-Decenoyl-[acp] + NADH + 2 H+ → NAD + Decanoyl-ACP | cytosol | 1.3.1.9, 2.3.1.86 | WP_101102386.1 or WP_101102795.1 | -
(3R)-3-Hydroxybutanoyl-[acyl-carrier-protein] hydro-lyase | D-3-Hydroxyhexanoyl-[acp] ⇌ (2E)-Hexenoyl-[acp] + H2O | cytosol | 2.3.1.85, 2.3.1.86, 4.2.1.58 | WP_101101760.1 | -
Hexanoyl-[acyl-carrier protein]:malonyl-CoA C-acyltransferase(decarboxylating, oxoacyl- and enoyl-reducing) | NADH + H+ + (2E)-Hexenoyl-[acp] → NAD + Hexanoyl-ACP | cytosol | 1.3.1.9, 2.3.1.86 | WP_101102386.1 or WP_101102795.1 | -
Palmitate:CoA ligase (AMP-forming) | Palmitate + ATP + CoA → PPi + AMP + H+ + Palmitoyl-CoA | cytosol | 6.2.1.3 | WP_101102597.1 or WP_240592753.1 | -
(3R)-3-Hydroxybutanoyl-[acyl-carrier-protein] hydro-lyase | D-3-Hydroxydodecanoyl-[acp] ⇌ H2O + (2E)-Dodecenoyl-[acp] | cytosol | 2.3.1.85, 2.3.1.86, 4.2.1.58 | WP_101101760.1 | -
Dodecanoyl-[acyl-carrier protein]:malonyl-CoA C-acyltransferase(decarboxylating, oxoacyl- and enoyl-reducing) | (2E)-Dodecenoyl-[acp] + NADH + 2 H+ → Dodecanoyl-ACP + NAD | cytosol | 1.3.1.9, 2.3.1.86 | WP_101102386.1 or WP_101102795.1 | -
Acetyl-CoA:carbon-dioxide ligase (ADP-forming) | ATP + Acetyl-CoA + H2CO3 → ADP + Phosphate + H+ + Malonyl-CoA | cytosol | 6.4.1.2 | WP_101102628.1 or WP_101103403.1 | -
Tetradecanoyl-[acyl-carrier protein]:malonyl-CoA C-acyltransferase(decarboxylating, oxoacyl- and enoyl-reducing) | (2E)-Tetradecenoyl-[acp] + NADH + 2 H+ → NAD + Myristoyl-ACP | cytosol | 1.3.1.9, 2.3.1.86 | WP_101102386.1 or WP_101102795.1 | -
(3R)-3-Hydroxypalmitoyl-[acyl-carrier-protein] hydro-lyase | R-3-hydroxypalmitoyl-acyl-carrierprotein- ⇌ H2O + (2E)-Hexadecenoyl-[acp] | cytosol | 2.3.1.85, 2.3.1.86, 4.2.1.61 | WP_101101760.1 | -
Hexadecanoyl-[acyl-carrier protein]:malonyl-CoA C-acyltransferase(decarboxylating, oxoacyl- and enoyl-reducing) | (2E)-Hexadecenoyl-[acp] + NADH + H+ → NAD + hexadecanoyl-acp | cytosol | 1.3.1.9, 2.3.1.86 | WP_101102386.1 or WP_101102795.1 | -